# Biosynthesis of secondary metabolites - Jeongeupia sp. USM3 (part 1 of 2)
KEGG pathway jeu01110
Organism: Jeongeupia sp. USM3 (Prokaryotes > Bacteria > Betaproteobacteria > Jeongeupia)
Genes are placed on KEGG's reference pathway by orthology. The organism may not use every step.
Only part of this genome's gene assignments is listed here.
Class: Pathway map

Heme biosynthesis, plants and bacteria, glutamate => heme (module M00121, complete in this genome):
Step 1: L-Glutamate <=> L-Glutamyl-tRNA(Glu). tRNA(Glu) + L-Glutamate + ATP <=> L-Glutamyl-tRNA(Glu) + Diphosphate + AMP (R05578, EC 6.1.1.17). Catalysed by glutamyl-tRNA synthetase: BJP62_06645.
Step 2: L-Glutamyl-tRNA(Glu) <=> (S)-4-Amino-5-oxopentanoate. L-Glutamyl-tRNA(Glu) + NADPH + H+ <=> (S)-4-Amino-5-oxopentanoate + tRNA(Glu) + NADP+ (R04109, EC 1.2.1.70). Catalysed by glutamyl-tRNA reductase: BJP62_14010.
Step 3: (S)-4-Amino-5-oxopentanoate <=> 5-Aminolevulinate. 5-Aminolevulinate <=> (S)-4-Amino-5-oxopentanoate (R02272, EC 5.4.3.8). Catalysed by glutamate-1-semialdehyde 2,1-aminomutase: BJP62_11125.
Step 4: 5-Aminolevulinate <=> Porphobilinogen. 2 5-Aminolevulinate <=> Porphobilinogen + 2 H2O (R00036, EC 4.2.1.24). Catalysed by porphobilinogen synthase: BJP62_12185.
Step 5: Porphobilinogen <=> Hydroxymethylbilane. 4 Porphobilinogen + H2O <=> Hydroxymethylbilane + 4 Ammonia (R00084, EC 2.5.1.61). Catalysed by hydroxymethylbilane synthase: BJP62_10680.
Step 6: Hydroxymethylbilane <=> Uroporphyrinogen III. Hydroxymethylbilane <=> Uroporphyrinogen III + H2O (R03165, EC 4.2.1.75). Catalysed by uroporphyrinogen-III synthase: BJP62_10685.
Step 7: Uroporphyrinogen III <=> Coproporphyrinogen III. Uroporphyrinogen III <=> Coproporphyrinogen III + 4 CO2 (R03197, EC 4.1.1.37). Catalysed by uroporphyrinogen decarboxylase: BJP62_04520.
Step 8: Coproporphyrinogen III <=> Protoporphyrinogen IX. Coproporphyrinogen III + Oxygen <=> Protoporphyrinogen IX + 2 CO2 + 2 H2O (R03220, EC 1.3.3.3). Catalysed by coproporphyrinogen III oxidase: BJP62_14105. Alternatively: Coproporphyrinogen III + 2 S-Adenosyl-L-methionine <=> Protoporphyrinogen IX + 2 CO2 + 2 L-Methionine + 2 5'-Deoxyadenosine (R06895, EC 1.3.98.3). Catalysed by oxygen-independent coproporphyrinogen III oxidase: BJP62_01110.
Step 9: Protoporphyrinogen IX <=> Protoporphyrin. Protoporphyrinogen IX + 3 Quinone <=> Protoporphyrin + 3 Hydroquinone (R09489, EC 1.3.5.3). Catalysed by menaquinone-dependent protoporphyrinogen oxidase: BJP62_15990.
Step 10: Protoporphyrin <=> Heme. Protoporphyrin + Fe2+ <=> Heme + 2 H+ (R00310, EC 4.98.1.1). Catalysed by protoporphyrin/coproporphyrin ferrochelatase: BJP62_00305.

Valine/isoleucine biosynthesis, pyruvate => valine / 2-oxobutanoate => isoleucine (module M00019, complete in this genome):
Step 1: Pyruvate <=> (S)-2-Acetolactate. (S)-2-Acetolactate + CO2 <=> 2 Pyruvate (R00226, EC 2.2.1.6). Catalysed by acetolactate synthase I/II/III large subunit: BJP62_09185; acetolactate synthase I/III small subunit: BJP62_09190.
Step 2: (S)-2-Acetolactate <=> 3-Hydroxy-3-methyl-2-oxobutanoic acid (R05071, EC 1.1.1.86). Catalysed by ketol-acid reductoisomerase: BJP62_09195.
Step 3: 3-Hydroxy-3-methyl-2-oxobutanoic acid <=> (R)-2,3-Dihydroxy-3-methylbutanoate. (R)-2,3-Dihydroxy-3-methylbutanoate + NADP+ <=> 3-Hydroxy-3-methyl-2-oxobutanoic acid + NADPH + H+ (R04440, EC 1.1.1.86). Catalysed by ketol-acid reductoisomerase: BJP62_09195.
* Alternative to steps 2-3: (S)-2-Acetolactate => (R)-2,3-Dihydroxy-3-methylbutanoate. (R)-2,3-Dihydroxy-3-methylbutanoate + NADP+ <=> (S)-2-Acetolactate + NADPH + H+ (R04439, EC 1.1.1.86). Catalysed by ketol-acid reductoisomerase: BJP62_09195.
Step 4: (R)-2,3-Dihydroxy-3-methylbutanoate <=> 3-Methyl-2-oxobutanoic acid. (R)-2,3-Dihydroxy-3-methylbutanoate <=> 3-Methyl-2-oxobutanoic acid + H2O (R04441, EC 4.2.1.9). Catalysed by dihydroxy-acid dehydratase: BJP62_14215.
Step 5: 3-Methyl-2-oxobutanoic acid <=> L-Valine. L-Valine + 2-Oxoglutarate <=> 3-Methyl-2-oxobutanoic acid + L-Glutamate (R01214, EC 2.6.1.42). Catalysed by branched-chain amino acid aminotransferase: BJP62_06600.
Step 6: New starting compound: 2-Oxobutanoate <=> (S)-2-Aceto-2-hydroxybutanoate. Pyruvate + 2-Oxobutanoate <=> (S)-2-Aceto-2-hydroxybutanoate + CO2 (R08648, EC 2.2.1.6). Catalysed by acetolactate synthase I/II/III large subunit: BJP62_09185; acetolactate synthase I/III small subunit: BJP62_09190.
Step 7: (S)-2-Aceto-2-hydroxybutanoate <=> (R)-3-Hydroxy-3-methyl-2-oxopentanoate (R05069, EC 1.1.1.86). Catalysed by ketol-acid reductoisomerase: BJP62_09195.
Step 8: (R)-3-Hydroxy-3-methyl-2-oxopentanoate <=> (R)-2,3-Dihydroxy-3-methylpentanoate. (R)-2,3-Dihydroxy-3-methylpentanoate + NADP+ <=> (R)-3-Hydroxy-3-methyl-2-oxopentanoate + NADPH + H+ (R05068, EC 1.1.1.86). Catalysed by ketol-acid reductoisomerase: BJP62_09195.
Step 9: (R)-2,3-Dihydroxy-3-methylpentanoate <=> (S)-3-Methyl-2-oxopentanoic acid. (R)-2,3-Dihydroxy-3-methylpentanoate <=> (S)-3-Methyl-2-oxopentanoic acid + H2O (R05070, EC 4.2.1.9). Catalysed by dihydroxy-acid dehydratase: BJP62_14215.
Step 10: (S)-3-Methyl-2-oxopentanoic acid <=> L-Isoleucine. L-Isoleucine + 2-Oxoglutarate <=> (S)-3-Methyl-2-oxopentanoic acid + L-Glutamate (R02199, EC 2.6.1.42). Catalysed by branched-chain amino acid aminotransferase: BJP62_06600.

Histidine biosynthesis, PRPP => histidine (module M00026, complete in this genome):
Step 1: 5-Phospho-alpha-D-ribose 1-diphosphate <=> 1-(5-Phospho-D-ribosyl)-ATP. 1-(5-Phospho-D-ribosyl)-ATP + Diphosphate <=> ATP + 5-Phospho-alpha-D-ribose 1-diphosphate (R01071, EC 2.4.2.17). Catalysed by ATP phosphoribosyltransferase: BJP62_12930.
Step 2: 1-(5-Phospho-D-ribosyl)-ATP <=> Phosphoribosyl-AMP. 1-(5-Phospho-D-ribosyl)-ATP + H2O <=> Phosphoribosyl-AMP + Diphosphate (R04035, EC 3.6.1.31). Catalysed by phosphoribosyl-ATP pyrophosphohydrolase: BJP62_12825.
Step 3: Phosphoribosyl-AMP <=> 5-(5-Phospho-D-ribosylaminoformimino)-1-(5-phosphoribosyl)-imidazole-4-carboxamide. Phosphoribosyl-AMP + H2O <=> 5-(5-Phospho-D-ribosylaminoformimino)-1-(5-phosphoribosyl)-imidazole-4-carboxamide (R04037, EC 3.5.4.19). Catalysed by phosphoribosyl-AMP cyclohydrolase: hisI (BJP62_12820).
Step 4: 5-(5-Phospho-D-ribosylaminoformimino)-1-(5-phosphoribosyl)-imidazole-4-carboxamide <=> N-(5'-Phospho-D-1'-ribulosylformimino)-5-amino-1-(5''-phospho-D-ribosyl)-4-imidazolecarboxamide (R04640, EC 5.3.1.16). Catalysed by phosphoribosylformimino-5-aminoimidazole carboxamide ribotide isomerase: BJP62_12810.
Step 5: N-(5'-Phospho-D-1'-ribulosylformimino)-5-amino-1-(5''-phospho-D-ribosyl)-4-imidazolecarboxamide <=> D-erythro-1-(Imidazol-4-yl)glycerol 3-phosphate. N-(5'-Phospho-D-1'-ribulosylformimino)-5-amino-1-(5''-phospho-D-ribosyl)-4-imidazolecarboxamide + L-Glutamine <=> D-erythro-1-(Imidazol-4-yl)glycerol 3-phosphate + 1-(5'-Phosphoribosyl)-5-amino-4-imidazolecarboxamide + L-Glutamate (R04558, EC 4.3.2.10). Catalysed by imidazole glycerol-phosphate synthase subunit HisF: BJP62_12815; imidazole glycerol-phosphate synthase subunit HisH: BJP62_12805.
Step 6: D-erythro-1-(Imidazol-4-yl)glycerol 3-phosphate <=> 3-(Imidazol-4-yl)-2-oxopropyl phosphate. D-erythro-1-(Imidazol-4-yl)glycerol 3-phosphate <=> 3-(Imidazol-4-yl)-2-oxopropyl phosphate + H2O (R03457, EC 4.2.1.19). Catalysed by imidazoleglycerol-phosphate dehydratase: BJP62_12800.
Step 7: 3-(Imidazol-4-yl)-2-oxopropyl phosphate <=> L-Histidinol phosphate. L-Histidinol phosphate + 2-Oxoglutarate <=> 3-(Imidazol-4-yl)-2-oxopropyl phosphate + L-Glutamate (R03243, EC 2.6.1.9). Catalysed by histidinol-phosphate aminotransferase: BJP62_00170, BJP62_06840.
Step 8: L-Histidinol phosphate <=> L-Histidinol. L-Histidinol phosphate + H2O <=> L-Histidinol + Orthophosphate (R03013, EC 3.1.3.15). Catalysed by histidinol-phosphatase: BJP62_03295.
Step 9: L-Histidinol <=> L-Histidinal. L-Histidinol + NAD+ <=> L-Histidinal + NADH + H+ (R03012, EC 1.1.1.23). Catalysed by histidinol dehydrogenase: BJP62_12920.
Step 10: L-Histidinal <=> L-Histidine. L-Histidinal + H2O + NAD+ <=> L-Histidine + NADH + H+ (R01163, EC 1.1.1.23). Catalysed by histidinol dehydrogenase: BJP62_12920.

Ubiquinone biosynthesis, prokaryotes, chorismate (+ polyprenyl-PP) => ubiquinol (module M00117, complete in this genome):
Step 1: Chorismate <=> 4-Hydroxybenzoate. 4-Hydroxybenzoate + Pyruvate <=> Chorismate (R01302, EC 4.1.3.40). Catalysed by chorismate lyase: BJP62_08200.
Step 2: 4-Hydroxybenzoate + all-trans-Polyprenyl diphosphate <=> 4-Hydroxy-3-polyprenylbenzoate. all-trans-Polyprenyl diphosphate + 4-Hydroxybenzoate <=> 4-Hydroxy-3-polyprenylbenzoate + Diphosphate (R05000, EC 2.5.1.39). Catalysed by 4-hydroxybenzoate polyprenyltransferase: BJP62_08205.
Step 3: 4-Hydroxy-3-polyprenylbenzoate <=> 2-Polyprenylphenol. 2-Polyprenylphenol + CO2 <=> 4-Hydroxy-3-polyprenylbenzoate (R04985, EC 4.1.1.98). Catalysed by 4-hydroxy-3-polyprenylbenzoate decarboxylase: BJP62_04420; flavin prenyltransferase: BJP62_13185.
Step 4: 2-Polyprenylphenol <=> 2-Polyprenyl-6-hydroxyphenol. 2-Polyprenylphenol + NADPH + H+ + Oxygen <=> 2-Polyprenyl-6-hydroxyphenol + NADP+ + H2O (R08768, EC 1.14.13.240). Catalysed by 2-polyprenylphenol 6-hydroxylase: BJP62_06095.
Step 5: 2-Polyprenyl-6-hydroxyphenol <=> 2-Polyprenyl-6-methoxyphenol. 2-Polyprenyl-6-hydroxyphenol + S-Adenosyl-L-methionine <=> 2-Polyprenyl-6-methoxyphenol + S-Adenosyl-L-homocysteine (R08769, EC 2.1.1.222). Catalysed by 2-polyprenyl-6-hydroxyphenyl methylase / 3-demethylubiquinone-9 3-methyltransferase: BJP62_04795.
Step 6: 2-Polyprenyl-6-methoxyphenol <=> 2-Methoxy-6-all-trans-polyprenyl-1,4-benzoquinol. 2-Polyprenyl-6-methoxyphenol + Oxygen <=> 2-Methoxy-6-all-trans-polyprenyl-1,4-benzoquinol + H2O (R12658, EC 1.14.13.-). Catalysed by 2-octaprenyl-6-methoxyphenol hydroxylase: BJP62_08265.
Step 7: 2-Methoxy-6-all-trans-polyprenyl-1,4-benzoquinol <=> 5-Methoxy-2-methyl-3-(all-trans-polyprenyl)benzene-1,4-diol. S-Adenosyl-L-methionine + 2-Methoxy-6-all-trans-polyprenyl-1,4-benzoquinol <=> S-Adenosyl-L-homocysteine + 5-Methoxy-2-methyl-3-(all-trans-polyprenyl)benzene-1,4-diol (R09737, EC 2.1.1.201). Catalysed by demethylmenaquinone methyltransferase / 2-methoxy-6-polyprenyl-1,4-benzoquinol methylase: BJP62_13400.
Step 8: 5-Methoxy-2-methyl-3-(all-trans-polyprenyl)benzene-1,4-diol <=> 3-Demethylubiquinol. 5-Methoxy-2-methyl-3-(all-trans-polyprenyl)benzene-1,4-diol + Reduced acceptor + Oxygen <=> 3-Demethylubiquinol + Acceptor + H2O (R12067, EC 1.14.99.60). Catalysed by 3-demethoxyubiquinol 3-hydroxylase: BJP62_07655.
Step 9: 3-Demethylubiquinol <=> Ubiquinol. S-Adenosyl-L-methionine + 3-Demethylubiquinol <=> S-Adenosyl-L-homocysteine + Ubiquinol (R12657, EC 2.1.1.64). Catalysed by 2-polyprenyl-6-hydroxyphenyl methylase / 3-demethylubiquinone-9 3-methyltransferase: BJP62_04795.

Siroheme biosynthesis, glutamyl-tRNA => siroheme (module M00846, complete in this genome):
Step 1: L-Glutamyl-tRNA(Glu) <=> (S)-4-Amino-5-oxopentanoate. Reaction R04109 (BJP62_14010), as in step 2 of module M00121.
Step 2: (S)-4-Amino-5-oxopentanoate <=> 5-Aminolevulinate. Reaction R02272 (BJP62_11125), as in step 3 of module M00121.
Step 3: 5-Aminolevulinate <=> Porphobilinogen. Reaction R00036 (BJP62_12185), as in step 4 of module M00121.
Step 4: Porphobilinogen <=> Hydroxymethylbilane. Reaction R00084 (BJP62_10680), as in step 5 of module M00121.
Step 5: Hydroxymethylbilane <=> Uroporphyrinogen III. Reaction R03165 (BJP62_10685), as in step 6 of module M00121.
Step 6: Uroporphyrinogen III <=> Precorrin 2. 2 S-Adenosyl-L-methionine + Uroporphyrinogen III <=> 2 S-Adenosyl-L-homocysteine + Precorrin 2 (R03194, EC 2.1.1.107). Catalysed by uroporphyrin-III C-methyltransferase / precorrin-2 dehydrogenase / sirohydrochlorin ferrochelatase: BJP62_03865; uroporphyrin-III C-methyltransferase: BJP62_02970; uroporphyrin-III C-methyltransferase: BJP62_10690.
Step 7: Precorrin 2 <=> Sirohydrochlorin. Precorrin 2 + NAD+ <=> Sirohydrochlorin + NADH + H+ (R03947, EC 1.3.1.76). Catalysed by uroporphyrin-III C-methyltransferase / precorrin-2 dehydrogenase / sirohydrochlorin ferrochelatase: BJP62_03865.
Step 8: Sirohydrochlorin <=> Siroheme. Siroheme + 2 H+ <=> Fe2+ + Sirohydrochlorin (R02864, EC 4.99.1.4). Catalysed by uroporphyrin-III C-methyltransferase / precorrin-2 dehydrogenase / sirohydrochlorin ferrochelatase: BJP62_03865.

Shikimate pathway, phosphoenolpyruvate + erythrose-4P => chorismate (module M00022, complete in this genome):
Step 1: Phosphoenolpyruvate + D-Erythrose 4-phosphate <=> 2-Dehydro-3-deoxy-D-arabino-heptonate 7-phosphate. Phosphoenolpyruvate + D-Erythrose 4-phosphate + H2O <=> 2-Dehydro-3-deoxy-D-arabino-heptonate 7-phosphate + Orthophosphate (R01826, EC 2.5.1.54). Catalysed by 3-deoxy-7-phosphoheptulonate synthase: BJP62_11775; 3-deoxy-7-phosphoheptulonate synthase: BJP62_01920.
Step 2: 2-Dehydro-3-deoxy-D-arabino-heptonate 7-phosphate <=> 3-Dehydroquinate. 2-Dehydro-3-deoxy-D-arabino-heptonate 7-phosphate <=> 3-Dehydroquinate + Orthophosphate (R03083, EC 4.2.3.4). Catalysed by 3-dehydroquinate synthase: BJP62_09275.
Step 3: 3-Dehydroquinate <=> 3-Dehydroshikimate. 3-Dehydroquinate <=> 3-Dehydroshikimate + H2O (R03084, EC 4.2.1.10). Catalysed by 3-dehydroquinate dehydratase II: BJP62_16820.
Step 4: 3-Dehydroshikimate <=> Shikimate. Shikimate + NADP+ <=> 3-Dehydroshikimate + NADPH + H+ (R02413, EC 1.1.1.25). Catalysed by shikimate dehydrogenase: BJP62_13480.
Step 5: Shikimate <=> Shikimate 3-phosphate. ATP + Shikimate <=> ADP + Shikimate 3-phosphate (R02412, EC 2.7.1.71). Catalysed by shikimate kinase: BJP62_09280.
Step 6: Shikimate 3-phosphate <=> 5-O-(1-Carboxyvinyl)-3-phosphoshikimate. Phosphoenolpyruvate + Shikimate 3-phosphate <=> Orthophosphate + 5-O-(1-Carboxyvinyl)-3-phosphoshikimate (R03460, EC 2.5.1.19). Catalysed by 3-phosphoshikimate 1-carboxyvinyltransferase: BJP62_06620.
Step 7: 5-O-(1-Carboxyvinyl)-3-phosphoshikimate <=> Chorismate. 5-O-(1-Carboxyvinyl)-3-phosphoshikimate <=> Chorismate + Orthophosphate (R01714, EC 4.2.3.5). Catalysed by chorismate synthase: BJP62_15945.

Tryptophan biosynthesis, chorismate => tryptophan (module M00023, complete in this genome):
Step 1: Chorismate <=> Anthranilate. Chorismate + Ammonia <=> Anthranilate + Pyruvate + H2O (R00985, EC 4.1.3.27). Catalysed by anthranilate synthase component I: BJP62_01070; anthranilate synthase component II: BJP62_01065. Alternatively: Chorismate + L-Glutamine <=> Anthranilate + Pyruvate + L-Glutamate (R00986, EC 4.1.3.27). Catalysed by anthranilate synthase component I: BJP62_01070; anthranilate synthase component II: BJP62_01065.
Step 2: Anthranilate <=> N-(5-Phospho-D-ribosyl)anthranilate. N-(5-Phospho-D-ribosyl)anthranilate + Diphosphate <=> Anthranilate + 5-Phospho-alpha-D-ribose 1-diphosphate (R01073, EC 2.4.2.18). Catalysed by anthranilate phosphoribosyltransferase: BJP62_01055.
Step 3: N-(5-Phospho-D-ribosyl)anthranilate <=> 1-(2-Carboxyphenylamino)-1-deoxy-D-ribulose 5-phosphate (R03509, EC 5.3.1.24). Catalysed by phosphoribosylanthranilate isomerase: BJP62_01240.
Step 4: 1-(2-Carboxyphenylamino)-1-deoxy-D-ribulose 5-phosphate <=> Indoleglycerol phosphate. 1-(2-Carboxyphenylamino)-1-deoxy-D-ribulose 5-phosphate <=> Indoleglycerol phosphate + CO2 + H2O (R03508, EC 4.1.1.48). Catalysed by indole-3-glycerol phosphate synthase: trpC (BJP62_01050).
Step 5: Indoleglycerol phosphate <=> L-Tryptophan. L-Serine + Indoleglycerol phosphate <=> L-Tryptophan + D-Glyceraldehyde 3-phosphate + H2O (R02722, EC 4.2.1.20). Catalysed by tryptophan synthase alpha chain: BJP62_01250; tryptophan synthase beta chain: BJP62_01245.

Glyoxylate cycle (module M00012, complete in this genome):
Step 1: Acetyl-CoA + Oxaloacetate <=> Citrate. Citrate + CoA <=> Acetyl-CoA + H2O + Oxaloacetate (R00351, EC 2.3.3.1, 2.3.3.5). Catalysed by citrate synthase: BJP62_00900; 2-methylcitrate synthase: BJP62_00855.
Step 2: Citrate <=> cis-Aconitate. Citrate <=> cis-Aconitate + H2O (R01325, EC 4.2.1.3). Catalysed by aconitate hydratase: BJP62_02505; aconitate hydratase 2 / 2-methylisocitrate dehydratase: BJP62_02490.
Step 3: cis-Aconitate <=> Isocitrate. Isocitrate <=> cis-Aconitate + H2O (R01900, EC 4.2.1.3). Catalysed by aconitate hydratase: BJP62_02505; aconitate hydratase 2 / 2-methylisocitrate dehydratase: BJP62_02490.
Step 4: Isocitrate <=> Glyoxylate. Isocitrate <=> Succinate + Glyoxylate (R00479, EC 4.1.3.1). Catalysed by isocitrate/methylisocitrate lyase: BJP62_07950.
Step 5: Acetyl-CoA + Glyoxylate <=> (S)-Malate. (S)-Malate + CoA <=> Acetyl-CoA + H2O + Glyoxylate (R00472, EC 2.3.3.9). Catalysed by malate synthase: BJP62_07965.
Step 6: (S)-Malate <=> Oxaloacetate. (S)-Malate + NAD+ <=> Oxaloacetate + NADH + H+ (R00342, EC 1.1.1.37). Catalysed by malate dehydrogenase: BJP62_00865.

Threonine biosynthesis, aspartate => homoserine => threonine (module M00018, complete in this genome):
Step 1: L-Aspartate <=> 4-Phospho-L-aspartate. ATP + L-Aspartate <=> ADP + 4-Phospho-L-aspartate (R00480, EC 2.7.2.4). Catalysed by aspartate kinase: BJP62_16085.
Step 2: 4-Phospho-L-aspartate <=> L-Aspartate 4-semialdehyde. L-Aspartate 4-semialdehyde + Orthophosphate + NADP+ <=> 4-Phospho-L-aspartate + NADPH + H+ (R02291, EC 1.2.1.11). Catalysed by aspartate-semialdehyde dehydrogenase: BJP62_01035, BJP62_13210.
Step 3: L-Aspartate 4-semialdehyde <=> L-Homoserine. L-Homoserine + NAD+ <=> L-Aspartate 4-semialdehyde + NADH + H+ (R01773, EC 1.1.1.3). Catalysed by homoserine dehydrogenase: BJP62_07215. Alternatively: L-Homoserine + NADP+ <=> L-Aspartate 4-semialdehyde + NADPH + H+ (R01775, EC 1.1.1.3). Catalysed by homoserine dehydrogenase: BJP62_07215.
Step 4: L-Homoserine <=> O-Phospho-L-homoserine. ATP + L-Homoserine <=> ADP + O-Phospho-L-homoserine (R01771, EC 2.7.1.39). Catalysed by homoserine kinase type II: BJP62_10625.
Step 5: O-Phospho-L-homoserine <=> L-Threonine. O-Phospho-L-homoserine + H2O <=> L-Threonine + Orthophosphate (R01466, EC 4.2.3.1). Catalysed by threonine synthase: BJP62_07225.

Leucine biosynthesis, 2-oxoisovalerate => 2-oxoisocaproate (module M00432, complete in this genome):
Step 1: 3-Methyl-2-oxobutanoic acid + Acetyl-CoA <=> alpha-Isopropylmalate. alpha-Isopropylmalate + CoA <=> Acetyl-CoA + 3-Methyl-2-oxobutanoic acid + H2O (R01213, EC 2.3.3.13). Catalysed by 2-isopropylmalate synthase: BJP62_09255.
Step 2: alpha-Isopropylmalate <=> (2R,3S)-3-Isopropylmalate. alpha-Isopropylmalate <=> 2-Isopropylmaleate + H2O (R03968, EC 4.2.1.33). Catalysed by 3-isopropylmalate/(R)-2-methylmalate dehydratase large subunit: BJP62_01000; 3-isopropylmalate/(R)-2-methylmalate dehydratase small subunit: BJP62_01010. Then: (2R,3S)-3-Isopropylmalate <=> 2-Isopropylmaleate + H2O (R04001, EC 4.2.1.33). Catalysed by 3-isopropylmalate/(R)-2-methylmalate dehydratase large subunit: BJP62_01000; 3-isopropylmalate/(R)-2-methylmalate dehydratase small subunit: BJP62_01010.
Step 3: (2R,3S)-3-Isopropylmalate => 4-Methyl-2-oxopentanoate. (2R,3S)-3-Isopropylmalate + NAD+ <=> (2S)-2-Isopropyl-3-oxosuccinate + NADH + H+ (R04426, EC 1.1.1.85). Catalysed by 3-isopropylmalate dehydrogenase: BJP62_01025. Then: 4-Methyl-2-oxopentanoate + CO2 <=> (2S)-2-Isopropyl-3-oxosuccinate (R01652). Non-enzymatic.

dTDP-L-Rha biosynthesis, Glc-1P => dTDP-L-Rha (module M00793, complete in this genome):
Step 1: D-Glucose 1-phosphate <=> dTDP-glucose. dTTP + D-Glucose 1-phosphate <=> Diphosphate + dTDP-glucose (R02328, EC 2.7.7.24). Catalysed by glucose-1-phosphate thymidylyltransferase: BJP62_09575.
Step 2: dTDP-glucose <=> dTDP-4-oxo-6-deoxy-D-glucose. dTDP-glucose <=> dTDP-4-oxo-6-deoxy-D-glucose + H2O (R06513, EC 4.2.1.46). Catalysed by dTDP-glucose 4,6-dehydratase: BJP62_09585.
Step 3: dTDP-4-oxo-6-deoxy-D-glucose <=> dTDP-4-dehydro-beta-L-rhamnose (R06514, EC 5.1.3.13). Catalysed by dTDP-4-dehydrorhamnose 3,5-epimerase: BJP62_01820, BJP62_09570.
Step 4: dTDP-4-dehydro-beta-L-rhamnose <=> dTDP-L-rhamnose. dTDP-L-rhamnose + NADP+ <=> dTDP-4-dehydro-beta-L-rhamnose + NADPH + H+ (R02777, EC 1.1.1.133). Catalysed by dTDP-4-dehydrorhamnose reductase: BJP62_09580.

Phenylalanine biosynthesis, chorismate => phenylpyruvate => phenylalanine (module M00024, complete in this genome):
Step 1: Chorismate <=> Prephenate (R01715, EC 5.4.99.5). Catalysed by chorismate mutase / prephenate dehydratase: BJP62_00160.
Step 2: Prephenate <=> Phenylpyruvate. Prephenate <=> Phenylpyruvate + H2O + CO2 (R01373, EC 4.2.1.51). Catalysed by chorismate mutase / prephenate dehydratase: BJP62_00160.
Step 3: Phenylpyruvate <=> L-Phenylalanine. L-Phenylalanine + 2-Oxoglutarate <=> Phenylpyruvate + L-Glutamate (R00694, EC 2.6.1.57, 2.6.1.9). Catalysed by histidinol-phosphate aminotransferase: BJP62_00170, BJP62_06840; aromatic-amino-acid transaminase: BJP62_09325.

Cysteine biosynthesis, serine => cysteine (module M00021, complete in this genome):
Step 1: L-Serine <=> O-Acetyl-L-serine. L-Serine + Acetyl-CoA <=> O-Acetyl-L-serine + CoA (R00586, EC 2.3.1.30). Catalysed by serine O-acetyltransferase: BJP62_01835, BJP62_15005.
Step 2: O-Acetyl-L-serine + Hydrogen sulfide <=> L-Cysteine. O-Acetyl-L-serine + Hydrogen sulfide <=> L-Cysteine + Acetate (R00897, EC 2.5.1.47). Catalysed by cysteine synthase: BJP62_11630.

Riboflavin biosynthesis, plants and bacteria, GTP => riboflavin/FMN/FAD (module M00125, partly present):
Step 1: GTP <=> 2,5-Diamino-6-(5-phospho-D-ribosylamino)pyrimidin-4(3H)-one. GTP + 4 H2O <=> Formate + 2,5-Diamino-6-(5-phospho-D-ribosylamino)pyrimidin-4(3H)-one + 2 Orthophosphate (R00425, EC 3.5.4.25). Catalysed by GTP cyclohydrolase II: BJP62_06755; 3,4-dihydroxy 2-butanone 4-phosphate synthase / GTP cyclohydrolase II: BJP62_00805.
Step 2: 2,5-Diamino-6-(5-phospho-D-ribosylamino)pyrimidin-4(3H)-one <=> 5-Amino-6-(5'-phosphoribosylamino)uracil. 2,5-Diamino-6-(5-phospho-D-ribosylamino)pyrimidin-4(3H)-one + H2O <=> 5-Amino-6-(5'-phosphoribosylamino)uracil + Ammonia (R03459, EC 3.5.4.26). Catalysed by diaminohydroxyphosphoribosylaminopyrimidine deaminase / 5-amino-6-(5-phosphoribosylamino)uracil reductase: BJP62_00790.
Step 3: 5-Amino-6-(5'-phosphoribosylamino)uracil <=> 5-Amino-6-(5'-phospho-D-ribitylamino)uracil. 5-Amino-6-(5'-phospho-D-ribitylamino)uracil + NADP+ <=> 5-Amino-6-(5'-phosphoribosylamino)uracil + NADPH + H+ (R03458, EC 1.1.1.193). Catalysed by diaminohydroxyphosphoribosylaminopyrimidine deaminase / 5-amino-6-(5-phosphoribosylamino)uracil reductase: BJP62_00790.
Step 4: 5-Amino-6-(5'-phospho-D-ribitylamino)uracil <=> 5-Amino-6-(1-D-ribitylamino)uracil. Reaction R07280.
Step 5: New starting compound: D-Ribulose 5-phosphate <=> L-3,4-Dihydroxybutan-2-one 4-phosphate. D-Ribulose 5-phosphate <=> L-3,4-Dihydroxybutan-2-one 4-phosphate + Formate (R07281, EC 4.1.99.12). Catalysed by 3,4-dihydroxy 2-butanone 4-phosphate synthase: BJP62_08460; 3,4-dihydroxy 2-butanone 4-phosphate synthase / GTP cyclohydrolase II: BJP62_00805.
Step 6: 5-Amino-6-(1-D-ribitylamino)uracil + L-3,4-Dihydroxybutan-2-one 4-phosphate <=> 6,7-Dimethyl-8-(D-ribityl)lumazine. 5-Amino-6-(1-D-ribitylamino)uracil + L-3,4-Dihydroxybutan-2-one 4-phosphate <=> 6,7-Dimethyl-8-(D-ribityl)lumazine + 2 H2O + Orthophosphate (R04457, EC 2.5.1.78). Catalysed by 6,7-dimethyl-8-ribityllumazine synthase: BJP62_00810.
Step 7: 6,7-Dimethyl-8-(D-ribityl)lumazine <=> Riboflavin. 2 6,7-Dimethyl-8-(D-ribityl)lumazine <=> Riboflavin + 5-Amino-6-(1-D-ribitylamino)uracil (R00066, EC 2.5.1.9). Catalysed by riboflavin synthase: BJP62_00800.
Step 8: Riboflavin <=> FMN. ATP + Riboflavin <=> ADP + FMN (R00549, EC 2.7.1.26). Catalysed by riboflavin kinase / FMN adenylyltransferase: BJP62_02275.
Step 9: FMN <=> FAD. ATP + FMN <=> Diphosphate + FAD (R00161, EC 2.7.7.2). Catalysed by riboflavin kinase / FMN adenylyltransferase: BJP62_02275.

C5 isoprenoid biosynthesis, non-mevalonate pathway (module M00096, partly present):
Step 1: D-Glyceraldehyde 3-phosphate + Pyruvate <=> 1-Deoxy-D-xylulose 5-phosphate. Pyruvate + D-Glyceraldehyde 3-phosphate <=> 1-Deoxy-D-xylulose 5-phosphate + CO2 (R05636, EC 2.2.1.7). Catalysed by 1-deoxy-D-xylulose-5-phosphate synthase: BJP62_16545.
Step 2: 1-Deoxy-D-xylulose 5-phosphate <=> 2-C-Methyl-D-erythritol 4-phosphate. 2-C-Methyl-D-erythritol 4-phosphate + NADP+ <=> 1-Deoxy-D-xylulose 5-phosphate + NADPH + H+ (R05688, EC 1.1.1.267). Catalysed by 1-deoxy-D-xylulose-5-phosphate reductoisomerase: BJP62_02820.
Step 3: 2-C-Methyl-D-erythritol 4-phosphate <=> 4-(Cytidine 5'-diphospho)-2-C-methyl-D-erythritol. 2-C-Methyl-D-erythritol 4-phosphate + CTP <=> 4-(Cytidine 5'-diphospho)-2-C-methyl-D-erythritol + Diphosphate (R05633, EC 2.7.7.60). Catalysed by 2-C-methyl-D-erythritol 4-phosphate cytidylyltransferase: BJP62_07700.
Step 4: 4-(Cytidine 5'-diphospho)-2-C-methyl-D-erythritol <=> 2-Phospho-4-(cytidine 5'-diphospho)-2-C-methyl-D-erythritol. 4-(Cytidine 5'-diphospho)-2-C-methyl-D-erythritol + ATP <=> 2-Phospho-4-(cytidine 5'-diphospho)-2-C-methyl-D-erythritol + ADP (R05634, EC 2.7.1.148). Catalysed by 4-diphosphocytidyl-2-C-methyl-D-erythritol kinase: BJP62_12635.
Step 5: 2-Phospho-4-(cytidine 5'-diphospho)-2-C-methyl-D-erythritol <=> 2-C-Methyl-D-erythritol 2,4-cyclodiphosphate. 2-Phospho-4-(cytidine 5'-diphospho)-2-C-methyl-D-erythritol <=> 2-C-Methyl-D-erythritol 2,4-cyclodiphosphate + CMP (R05637, EC 4.6.1.12). Catalysed by 2-C-methyl-D-erythritol 2,4-cyclodiphosphate synthase: BJP62_07685.
Step 6: 2-C-Methyl-D-erythritol 2,4-cyclodiphosphate <=> 1-Hydroxy-2-methyl-2-butenyl 4-diphosphate. 2-C-Methyl-D-erythritol 2,4-cyclodiphosphate + 2 Reduced ferredoxin <=> 1-Hydroxy-2-methyl-2-butenyl 4-diphosphate + H2O + 2 Oxidized ferredoxin (R08689, EC 1.17.7.1). Catalysed by (E)-4-hydroxy-3-methylbut-2-enyl-diphosphate synthase: BJP62_03375. Alternatively: 1-Hydroxy-2-methyl-2-butenyl 4-diphosphate + H2O + Oxidized flavodoxin <=> 2-C-Methyl-D-erythritol 2,4-cyclodiphosphate + Reduced flavodoxin (R10859, EC 1.17.7.3). Catalysed by (E)-4-hydroxy-3-methylbut-2-enyl-diphosphate synthase: BJP62_03375.
Step 7: 1-Hydroxy-2-methyl-2-butenyl 4-diphosphate <=> Isopentenyl diphosphate. 1-Hydroxy-2-methyl-2-butenyl 4-diphosphate + 2 Reduced ferredoxin + 2 H+ <=> Isopentenyl diphosphate + 2 Oxidized ferredoxin + H2O (R05884, EC 1.17.7.4). Catalysed by 4-hydroxy-3-methylbut-2-en-1-yl diphosphate reductase: BJP62_02290.
Step 8: Isopentenyl diphosphate <=> Dimethylallyl diphosphate. Reaction R01123.

Lysine biosynthesis, DAP aminotransferase pathway, aspartate => lysine (module M00527, partly present):
Step 1: L-Aspartate <=> 4-Phospho-L-aspartate. Reaction R00480 (BJP62_16085), as in step 1 of module M00018.
Step 2: 4-Phospho-L-aspartate <=> L-Aspartate 4-semialdehyde. Reaction R02291 (BJP62_01035, BJP62_13210), as in step 2 of module M00018.
Step 3: L-Aspartate 4-semialdehyde <=> (2S,4S)-4-Hydroxy-2,3,4,5-tetrahydrodipicolinate. L-Aspartate 4-semialdehyde + Pyruvate <=> (2S,4S)-4-Hydroxy-2,3,4,5-tetrahydrodipicolinate + H2O (R10147, EC 4.3.3.7). Catalysed by 4-hydroxy-tetrahydrodipicolinate synthase: BJP62_00835.
Step 4: (2S,4S)-4-Hydroxy-2,3,4,5-tetrahydrodipicolinate <=> 2,3,4,5-Tetrahydrodipicolinate. 2,3,4,5-Tetrahydrodipicolinate + NAD+ + H2O <=> (2S,4S)-4-Hydroxy-2,3,4,5-tetrahydrodipicolinate + NADH + H+ (R04198, EC 1.17.1.8). Catalysed by 4-hydroxy-tetrahydrodipicolinate reductase: BJP62_05810. Alternatively: 2,3,4,5-Tetrahydrodipicolinate + NADP+ + H2O <=> (2S,4S)-4-Hydroxy-2,3,4,5-tetrahydrodipicolinate + NADPH + H+ (R04199, EC 1.17.1.8). Catalysed by 4-hydroxy-tetrahydrodipicolinate reductase: BJP62_05810.
Step 5: 2,3,4,5-Tetrahydrodipicolinate <=> LL-2,6-Diaminoheptanedioate. Reaction R07613.
Step 6: LL-2,6-Diaminoheptanedioate <=> meso-2,6-Diaminoheptanedioate (R02735, EC 5.1.1.7). Catalysed by diaminopimelate epimerase: BJP62_08670.
Step 7: meso-2,6-Diaminoheptanedioate <=> L-Lysine. meso-2,6-Diaminoheptanedioate <=> L-Lysine + CO2 (R00451, EC 4.1.1.20). Catalysed by diaminopimelate decarboxylase: BJP62_04390.

Ornithine-ammonia cycle (module M00978, partly present):
Step 1: Ammonia <=> L-Glutamine. ATP + L-Glutamate + Ammonia <=> ADP + Orthophosphate + L-Glutamine (R00253, EC 6.3.1.2). Catalysed by glutamine synthetase: BJP62_10305, BJP62_13470.
Step 2: L-Glutamine <=> Carbamoyl phosphate. 2 ATP + L-Glutamine + HCO3- + H2O <=> 2 ADP + Orthophosphate + L-Glutamate + Carbamoyl phosphate (R00575, EC 6.3.5.5). Catalysed by carbamoyl-phosphate synthase large subunit: BJP62_15675; carbamoyl-phosphate synthase small subunit: BJP62_15670.
Step 3: Carbamoyl phosphate <=> L-Citrulline. Carbamoyl phosphate + L-Ornithine <=> Orthophosphate + L-Citrulline (R01398, EC 2.1.3.3). Catalysed by ornithine carbamoyltransferase: BJP62_04575.
Step 4: L-Citrulline <=> N-(L-Arginino)succinate. ATP + L-Citrulline + L-Aspartate <=> AMP + Diphosphate + N-(L-Arginino)succinate (R01954, EC 6.3.4.5). Catalysed by argininosuccinate synthase: BJP62_04585.
Step 5: N-(L-Arginino)succinate <=> L-Arginine. N-(L-Arginino)succinate <=> Fumarate + L-Arginine (R01086, EC 4.3.2.1). Catalysed by argininosuccinate lyase: BJP62_12165.
Step 6: L-Arginine <=> CO2 + Ammonia. Reaction R13308.

Pantothenate biosynthesis, valine/L-aspartate => pantothenate (module M00119, partly present):
Step 1: L-Valine <=> 3-Methyl-2-oxobutanoic acid. Reaction R01214 (BJP62_06600), as in step 5 of module M00019.
Step 2: 3-Methyl-2-oxobutanoic acid <=> 2-Dehydropantoate. 5,10-Methylenetetrahydrofolate + 3-Methyl-2-oxobutanoic acid + H2O <=> Tetrahydrofolate + 2-Dehydropantoate (R01226, EC 2.1.2.11). Catalysed by 3-methyl-2-oxobutanoate hydroxymethyltransferase: BJP62_08515.
Step 3: 2-Dehydropantoate <=> (R)-Pantoate. Reaction R02472.
Step 4: New starting compound: L-Aspartate <=> beta-Alanine. L-Aspartate <=> beta-Alanine + CO2 (R00489, EC 4.1.1.11). Catalysed by aspartate 1-decarboxylase: BJP62_14090.
Step 5: (R)-Pantoate + beta-Alanine <=> Pantothenate. ATP + (R)-Pantoate + beta-Alanine <=> AMP + Diphosphate + Pantothenate (R02473, EC 6.3.2.1). Catalysed by pantoate--beta-alanine ligase: BJP62_08500.

C10-C20 isoprenoid biosynthesis, bacteria (module M00364, partly present):
Step 1: Dimethylallyl diphosphate + Isopentenyl diphosphate <=> Geranyl diphosphate. Dimethylallyl diphosphate + Isopentenyl diphosphate <=> Diphosphate + Geranyl diphosphate (R01658, EC 2.5.1.1). Catalysed by farnesyl diphosphate synthase: BJP62_16540.
Step 2: Geranyl diphosphate + Isopentenyl diphosphate <=> trans,trans-Farnesyl diphosphate. Geranyl diphosphate + Isopentenyl diphosphate <=> Diphosphate + trans,trans-Farnesyl diphosphate (R02003, EC 2.5.1.10). Catalysed by farnesyl diphosphate synthase: BJP62_16540.
Step 3: trans,trans-Farnesyl diphosphate + Isopentenyl diphosphate <=> Geranylgeranyl diphosphate. Reaction R02061.

Further reactions:
* 3-Oxo-OPC8-CoA <=> OPC6-CoA. OPC6-CoA + Acetyl-CoA <=> CoA + 3-Oxo-OPC8-CoA (R07891, EC 2.3.1.16). Catalysed by acetyl-CoA acyltransferase: BJP62_03660.
* 3-Oxo-OPC6-CoA <=> OPC4-CoA. OPC4-CoA + Acetyl-CoA <=> CoA + 3-Oxo-OPC6-CoA (R07895, EC 2.3.1.16). Catalysed by acetyl-CoA acyltransferase: BJP62_03660.
* 3-Oxo-OPC4-CoA <=> (+)-7-Isojasmonic acid CoA. (+)-7-Isojasmonic acid CoA + Acetyl-CoA <=> CoA + 3-Oxo-OPC4-CoA (R07899, EC 2.3.1.16). Catalysed by acetyl-CoA acyltransferase: BJP62_03660.
* Geranylgeranyl diphosphate <=> Prephytoene diphosphate. 2 Geranylgeranyl diphosphate <=> Diphosphate + Prephytoene diphosphate (R02065, EC 2.5.1.32). Catalysed by 15-cis-phytoene synthase: BJP62_15955.
* Prephytoene diphosphate <=> 15-cis-Phytoene. Prephytoene diphosphate <=> Diphosphate + 15-cis-Phytoene (R04218, EC 2.5.1.32). Catalysed by 15-cis-phytoene synthase: BJP62_15955.
* Acetyl-CoA <=> Acetoacetyl-CoA. 2 Acetyl-CoA <=> CoA + Acetoacetyl-CoA (R00238, EC 2.3.1.16, 2.3.1.9). Catalysed by acetyl-CoA C-acetyltransferase: BJP62_03585; acetyl-CoA acyltransferase: BJP62_03660.
* trans-Anhydromevalonate 5-phosphate <=> Isopentenyl phosphate. trans-Anhydromevalonate 5-phosphate <=> Isopentenyl phosphate + CO2 (R12895, EC 4.1.1.126). Catalysed by flavin prenyltransferase: BJP62_13185.
* (5S,6S)-6-Amino-5-hydroxycyclohexa-1,3-diene-1-carboxylate <=> (1R,6S)-6-Amino-5-oxocyclohex-2-ene-1-carboxylate (R09707, EC 5.3.3.17). Catalysed by trans-2,3-dihydro-3-hydroxyanthranilate isomerase: BJP62_08530, BJP62_08970.
* Chorismate <=> Isochorismate (R01717, EC 5.4.4.2). Catalysed by isochorismate synthase: BJP62_04325.
* 1,4-Dihydroxy-2-naphthoyl-CoA <=> 1,4-Dihydroxy-2-naphthoate. 1,4-Dihydroxy-2-naphthoyl-CoA + H2O <=> 1,4-Dihydroxy-2-naphthoate + CoA (R07262, EC 3.1.2.28). Catalysed by 1,4-dihydroxy-2-naphthoyl-CoA hydrolase: BJP62_07360.
* 2-Phosphoglycolate <=> Glycolate. 2-Phosphoglycolate + H2O <=> Glycolate + Orthophosphate (R01334, EC 3.1.3.18). Catalysed by phosphoglycolate phosphatase: BJP62_02060, BJP62_16020.
* Glycine <=> L-Serine. 5,10-Methylenetetrahydrofolate + Glycine + H2O <=> Tetrahydrofolate + L-Serine (R00945, EC 2.1.2.1). Catalysed by glycine hydroxymethyltransferase: glyA (BJP62_00775).
* Hydroxypyruvate <=> D-Glycerate. D-Glycerate + NAD+ <=> Hydroxypyruvate + NADH + H+ (R01388, EC 1.1.1.29). Catalysed by glycerate dehydrogenase: BJP62_04380.
* Glycine <=> Ammonia. Glycine + Tetrahydrofolate + NAD+ <=> 5,10-Methylenetetrahydrofolate + Ammonia + CO2 + NADH + H+ (R01221, EC 1.4.1.27). Catalysed by dihydrolipoyl dehydrogenase: BJP62_00915, BJP62_11855, BJP62_16270; glycine cleavage system H protein: BJP62_16795.
* Demethylmenaquinol <=> Menaquinol. Demethylmenaquinol + S-Adenosyl-L-methionine <=> Menaquinol + S-Adenosyl-L-homocysteine (R09736, EC 2.1.1.163). Catalysed by demethylmenaquinone methyltransferase / 2-methoxy-6-polyprenyl-1,4-benzoquinol methylase: BJP62_13400.
* D-Mannose 6-phosphate <=> D-Mannose 1-phosphate (R01818, EC 5.4.2.8). Catalysed by phosphomannomutase / phosphoglucomutase: BJP62_16485.
* Anthraniloyl-CoA <=> 2-Methylquinolin-4-ol. Anthraniloyl-CoA + 2 Malonyl-CoA <=> 2-Methylquinolin-4-ol + 3 CO2 + 3 CoA (R12049, EC 2.3.1.-). Catalysed by acyl carrier protein: BJP62_13970.
* Indoleglycerol phosphate <=> Indole. Indoleglycerol phosphate <=> Indole + D-Glyceraldehyde 3-phosphate (R02340, EC 4.2.1.20). Catalysed by tryptophan synthase alpha chain: BJP62_01250; tryptophan synthase beta chain: BJP62_01245.
* L-Methionine <=> S-Adenosyl-L-methionine. Orthophosphate + Diphosphate + S-Adenosyl-L-methionine <=> ATP + L-Methionine + H2O (R00177, EC 2.5.1.6). Catalysed by S-adenosylmethionine synthetase: BJP62_09755.
* Prephenate <=> L-Arogenate. Oxaloacetate + L-Arogenate <=> L-Aspartate + Prephenate (R01731, EC 2.6.1.57). Catalysed by aromatic-amino-acid transaminase: BJP62_09325.
